alpha-Linolenic acid metabolism - Alkalihalobacillus sp. AL-G
KEGG pathway alkg00592
Organism: Alkalihalobacillus sp. AL-G (Prokaryotes > Bacteria > Bacilli > Alkalihalobacillus)
Derived from the reference map by orthology, which does not show that the pathway is active here.
Only part of this genome's gene assignments is listed here.
Class: Metabolism > Lipid metabolism

[Reactions]
- 3-Oxo-OPC8-CoA => OPC6-CoA. OPC6-CoA + Acetyl-CoA <=> CoA + 3-Oxo-OPC8-CoA (R07891, EC 2.3.1.16). Catalysed by acetyl-CoA acyltransferase: MOJ78_17245.
- 3-Oxo-OPC6-CoA => OPC4-CoA. OPC4-CoA + Acetyl-CoA <=> CoA + 3-Oxo-OPC6-CoA (R07895, EC 2.3.1.16). Catalysed by acetyl-CoA acyltransferase: MOJ78_17245.
- 3-Oxo-OPC4-CoA => (+)-7-Isojasmonic acid CoA. (+)-7-Isojasmonic acid CoA + Acetyl-CoA <=> CoA + 3-Oxo-OPC4-CoA (R07899, EC 2.3.1.16). Catalysed by acetyl-CoA acyltransferase: MOJ78_17245.
